One subsystem of KBase model GCF_001542565.1, a genome-scale metabolic model of [Arthrobacter] sp. ATCC 21022: 8 reactions and 11 genes.
The model file names no subsystems; reactions are grouped by the subsystem or pathway that their identifiers have in BiGG, VMH, KEGG or MetaCyc, so a group may be only a fragment of its pathway.

1. ATP:D-fructose-1-phosphate 6-phosphotransferase, EC 2.7.1.56
   ATP + D-fructose-1-phosphate <-> ADP + H+ + D-fructose-1,6-bisphosphate  (cytosol)
   Genes: AUT26_RS01260 and AUT26_RS06395
   KEGG R02071

2. D-Fructose 1-phosphate D-glyceraldehyde-3-phosphate-lyase, EC 4.1.2.13
   D-fructose-1-phosphate <-> Glycerone-phosphate + D-Glyceraldehyde  (cytosol)
   Genes: AUT26_RS02550 and AUT26_RS01065
   KEGG R02568

3. L-Rhamnulose-1-phosphate lactaldehyde-lyase, EC 4.1.2.19
   L-Rhamnulose 1-phosphate <-> Glycerone-phosphate + L-Lactaldehyde  (cytosol)
   Genes: AUT26_RS17695
   KEGG R02263

4. D-Glucitol:NAD+ 2-oxidoreductase, EC 1.1.1.124, 1.1.1.138, 1.1.1.14
   NAD + Sorbitol <-> NADH + H+ + D-Fructose  (cytosol)
   Genes: AUT26_RS19525
   KEGG R00875

5. L-Rhamnose ketol-isomerase, EC 5.3.1.14
   L-Rhamnose <-> L-Rhamnulose  (cytosol)
   Genes: AUT26_RS17690
   KEGG R02437

6. ATP:L-rhamnulose 1-phosphotransferase, EC 2.7.1.5
   ATP + L-Rhamnulose <-> ADP + H+ + L-Rhamnulose 1-phosphate  (cytosol)
   Genes: AUT26_RS17700
   KEGG R03014

7. D-Mannose 6-phosphate 1,6-phosphomutase, EC 5.4.2.8
   D-mannose-6-phosphate <-> D-Mannose1-phosphate  (cytosol)
   Genes: AUT26_RS09200 and AUT26_RS03620
   KEGG R01818

8. GDP:D-mannose-1-phosphate guanylyltransferase, EC 2.7.7.22
   GDP + D-Mannose1-phosphate <-> Phosphate + GDP-mannose  (cytosol)
   Genes: AUT26_RS05475
   KEGG R00883

Genes: AUT26_RS01260, AUT26_RS06395, AUT26_RS17700, AUT26_RS02550, AUT26_RS01065, AUT26_RS05475, AUT26_RS19525, AUT26_RS17690, AUT26_RS17695, AUT26_RS09200, AUT26_RS03620

Subsystem: Fructose and mannose metabolism